One subsystem of 908612.0 (lanl/friendlyNets), a genome-scale metabolic model of Alistipes sp. HGB5: 36 reactions and 16 genes.
The model file names no subsystems; reactions are grouped by the subsystem or pathway that their identifiers have in BiGG, VMH, KEGG or MetaCyc, so a group may be only a fragment of its pathway.

1. (3R)-3-Hydroxybutanoyl-[acyl-carrier-protein] hydro-lyase, EC 2.3.1.85, 2.3.1.86, 4.2.1.58
   (R)-3-Hydroxyoctanoyl-[acyl-carrier protein] <=> (2E)-Octenoyl-[acp] + H2O  (cytosol)
   Genes: EFR58049.1

2. Octanoyl-[acyl-carrier protein]:malonyl-CoA C-acyltransferase(decarboxylating, oxoacyl- and enoyl-reducing), EC 1.3.1.9, 2.3.1.86
   NADH + H+ + (2E)-Octenoyl-[acp] => NAD + Octanoyl-ACP  (cytosol)
   Genes: EFR58899.1

3. fatty-acyl-ACP hydrolase, EC 3.1.2.-, 3.1.2.14
   Octanoyl-ACP + H2O => octanoate + H+ + ACP  (cytosol)
   Genes: EFR57355.1

4. [Acyl-carrier-protein] acetyltransferase
   hexadecanoyl-acp + CoA + H+ <=> Palmitoyl-CoA + ACP  (cytosol)
   Genes: EFR58350.1

5. Malonyl-CoA:[acyl-carrier-protein] S-malonyltransferase, EC 2.3.1.39, 2.3.1.85, 2.3.1.86
   Malonyl-CoA + H+ + ACP <=> CoA + Malonyl-acyl-carrierprotein-  (cytosol)
   Genes: EFR58350.1 or EFR59077.1 or EFR56549.1

6. butyryl-[acyl-carrier protein]:malonyl-[acyl-carrier-protein] C-acyltransferase (decarboxylating), EC 2.3.1.179, 2.3.1.180, 2.3.1.41
   Butyryl-ACP + Malonyl-acyl-carrierprotein- => 3-Oxohexanoyl-[acp] + CO2 + ACP  (cytosol)
   Genes: EFR59057.1 or EFR59112.1 or EFR56656.1 or EFR59029.1

7. (3R)-3-Hydroxyhexanoyl-[acyl-carrier-protein]:NADP+ oxidoreductase, EC 1.1.1.100, 2.3.1.85, 2.3.1.86
   D-3-Hydroxyhexanoyl-[acp] + NADP <=> NADPH + 3-Oxohexanoyl-[acp]  (cytosol)
   Genes: EFR58663.1

8. acetyl-CoA:[acyl-carrier-protein] S-acetyltransferase, EC 2.3.1.179, 2.3.1.180, 2.3.1.38
   Acetyl-CoA + ACP <=> CoA + Acetyl-ACP  (cytosol)
   Genes: EFR59077.1 or EFR56549.1

9. Acyl-[acyl-carrier-protein]:malonyl-[acyl-carrier-protein] C-acyltransferase (decarboxylating), EC 2.3.1.179, 2.3.1.180, 2.3.1.41
   Acetyl-ACP + Malonyl-acyl-carrierprotein- => CO2 + Acetoacetyl-ACP + ACP  (cytosol)
   Genes: EFR59057.1 or EFR59112.1 or EFR56656.1 or EFR59029.1

10. (3R)-3-Hydroxybutanoyl-[acyl-carrier protein]:NADP+ oxidoreductase, EC 1.1.1.100, 2.3.1.85, 2.3.1.86
   NADP + (R)-3-Hydroxybutanoyl-[acyl-carrier protein] <=> NADPH + Acetoacetyl-ACP  (cytosol)
   Genes: EFR58663.1

11. hexanoyl-[acyl-carrier protein]:malonyl-[acyl-carrier-protein] C-acyltransferase (decarboxylating), EC 2.3.1.179, 2.3.1.180, 2.3.1.41
   Hexanoyl-ACP + H+ + Malonyl-acyl-carrierprotein- => 3-oxooctanoyl-acp + CO2 + ACP  (cytosol)
   Genes: EFR59057.1 or EFR59112.1 or EFR56656.1 or EFR59029.1

12. (3R)-3-Hydroxyoctanoyl-[acyl-carrier-protein]:NADP+ oxidoreductase, EC 1.1.1.100, 2.3.1.85, 2.3.1.86
   NADP + (R)-3-Hydroxyoctanoyl-[acyl-carrier protein] <=> NADPH + H+ + 3-oxooctanoyl-acp  (cytosol)
   Genes: EFR58663.1

13. FabH, EC 2.3.1.180
   Acetyl-CoA + Malonyl-acyl-carrierprotein- => Acetoacetyl-ACP + CoA + CO2  (cytosol)
   Genes: EFR57548.1

14. Decanoyl-[acyl-carrier protein]:malonyl-[acyl-carrier-protein] C-acyltransferase (decarboxylating), EC 2.3.1.179, 2.3.1.180, 2.3.1.41
   Decanoyl-ACP + Malonyl-acyl-carrierprotein- => 3-oxododecanoyl-acp + CO2 + ACP  (cytosol)
   Genes: EFR59057.1 or EFR59112.1 or EFR56656.1 or EFR59029.1

15. (3R)-3-Hydroxydodecanoyl-[acyl-carrier-protein]:NADP+ oxidoreductase, EC 1.1.1.100, 2.3.1.85, 2.3.1.86
   D-3-Hydroxydodecanoyl-[acp] + NADP <=> NADPH + 3-oxododecanoyl-acp  (cytosol)
   Genes: EFR58663.1

16. dodecanoyl-[acyl-carrier-protein]:malonyl-[acyl-carrier-protein] C-acyltransferase (decarboxylating), EC 2.3.1.179, 2.3.1.180, 2.3.1.41
   Dodecanoyl-ACP + Malonyl-acyl-carrierprotein- => 3-oxotetradecanoyl-acp + CO2 + ACP  (cytosol)
   Genes: EFR59057.1 or EFR59112.1 or EFR56656.1 or EFR59029.1

17. (3R)-3-Hydroxytetradecanoyl-[acyl-carrier-protein]:NADP+ oxidoreductase, EC 1.1.1.100, 2.3.1.85, 2.3.1.86
   NADP + HMA <=> NADPH + 3-oxotetradecanoyl-acp  (cytosol)
   Genes: EFR58663.1

18. Tetradecanoyl-[acyl-carrier protein]:malonyl-[acyl-carrier-protein] C-acyltransferase (decarboxylating), EC 2.3.1.179, 2.3.1.180, 2.3.1.41
   Myristoyl-ACP + Malonyl-acyl-carrierprotein- => CO2 + 3-oxohexadecanoyl-acp + ACP  (cytosol)
   Genes: EFR59057.1 or EFR59112.1 or EFR56656.1 or EFR59029.1

19. (3R)-3-Hydroxypalmitoyl-[acyl-carrier-protein]:NADP+ oxidoreductase, EC 1.1.1.100, 2.3.1.85, 2.3.1.86
   R-3-hydroxypalmitoyl-acyl-carrierprotein- + NADP <=> 3-oxohexadecanoyl-acp + NADPH  (cytosol)
   Genes: EFR58663.1

20. Octanoyl-[acyl-carrier protein]:malonyl-[acyl-carrier-protein] C-acyltransferase (decarboxylating), EC 2.3.1.179, 2.3.1.180, 2.3.1.41
   Octanoyl-ACP + Malonyl-acyl-carrierprotein- => CO2 + 3-oxodecanoyl-acp + ACP  (cytosol)
   Genes: EFR59057.1 or EFR59112.1 or EFR56656.1 or EFR59029.1

21. (3R)-3-Hydroxydecanoyl-[acyl-carrier-protein]:NADP+ oxidoreductase, EC 1.1.1.100, 2.3.1.85, 2.3.1.86
   (R)-3-Hydroxydecanoyl-[acyl-carrier protein] + NADP <=> 3-oxodecanoyl-acp + NADPH + H+  (cytosol)
   Genes: EFR58663.1

22. (3R)-3-Hydroxybutanoyl-[acyl-carrier-protein] hydro-lyase, EC 4.2.1.58
   (R)-3-Hydroxybutanoyl-[acyl-carrier protein] <=> But-2-enoyl-[acyl-carrier protein] + H2O  (cytosol)
   Genes: EFR58049.1

23. Butyryl-[acyl-carrier protein]:malonyl-CoA C-acyltransferase(decarboxylating, oxoacyl- and enoyl-reducing), EC 1.3.1.9, 2.3.1.86
   NADH + 2 H+ + But-2-enoyl-[acyl-carrier protein] => NAD + Butyryl-ACP  (cytosol)
   Genes: EFR58899.1

24. Decanoyl-[acyl-carrier protein]:malonyl-CoA C-acyltransferase(decarboxylating, oxoacyl- and enoyl-reducing), EC 1.3.1.9, 2.3.1.86
   (2E)-Decenoyl-[acp] + NADH + 2 H+ => NAD + Decanoyl-ACP  (cytosol)
   Genes: EFR58899.1

25. fatty-acyl-ACP hydrolase, EC 3.1.2.-, 3.1.2.14
   H2O + Decanoyl-ACP => Decanoate + H+ + ACP  (cytosol)
   Genes: EFR57355.1

26. (3R)-3-Hydroxybutanoyl-[acyl-carrier-protein] hydro-lyase, EC 2.3.1.85, 2.3.1.86, 4.2.1.58
   D-3-Hydroxyhexanoyl-[acp] <=> (2E)-Hexenoyl-[acp] + H2O  (cytosol)
   Genes: EFR58049.1

27. Hexanoyl-[acyl-carrier protein]:malonyl-CoA C-acyltransferase(decarboxylating, oxoacyl- and enoyl-reducing), EC 1.3.1.9, 2.3.1.86
   NADH + H+ + (2E)-Hexenoyl-[acp] => NAD + Hexanoyl-ACP  (cytosol)
   Genes: EFR58899.1

28. (3R)-3-Hydroxybutanoyl-[acyl-carrier-protein] hydro-lyase, EC 2.3.1.85, 2.3.1.86, 4.2.1.58
   D-3-Hydroxydodecanoyl-[acp] <=> H2O + (2E)-Dodecenoyl-[acp]  (cytosol)
   Genes: EFR58049.1

29. Dodecanoyl-[acyl-carrier protein]:malonyl-CoA C-acyltransferase(decarboxylating, oxoacyl- and enoyl-reducing), EC 1.3.1.9, 2.3.1.86
   (2E)-Dodecenoyl-[acp] + NADH + 2 H+ => Dodecanoyl-ACP + NAD  (cytosol)
   Genes: EFR58899.1

30. Dodecanoyl-[acyl-carrier-protein] hydrolase, EC 3.1.2.14, 3.1.2.21
   H2O + Dodecanoyl-ACP => ddca + H+ + ACP  (cytosol)
   Genes: EFR57355.1

31. Acetyl-CoA:carbon-dioxide ligase (ADP-forming), EC 6.4.1.2
   ATP + Acetyl-CoA + H2CO3 => ADP + Phosphate + H+ + Malonyl-CoA  (cytosol)
   Genes: EFR56891.1

32. Tetradecanoyl-[acyl-carrier protein]:malonyl-CoA C-acyltransferase(decarboxylating, oxoacyl- and enoyl-reducing), EC 1.3.1.9, 2.3.1.86
   (2E)-Tetradecenoyl-[acp] + NADH + 2 H+ => NAD + Myristoyl-ACP  (cytosol)
   Genes: EFR58899.1

33. (3R)-3-Hydroxypalmitoyl-[acyl-carrier-protein] hydro-lyase, EC 2.3.1.85, 2.3.1.86, 4.2.1.61
   R-3-hydroxypalmitoyl-acyl-carrierprotein- <=> H2O + (2E)-Hexadecenoyl-[acp]  (cytosol)
   Genes: EFR58049.1

34. Hexadecanoyl-[acyl-carrier protein]:malonyl-CoA C-acyltransferase(decarboxylating, oxoacyl- and enoyl-reducing), EC 1.3.1.9, 2.3.1.86
   (2E)-Hexadecenoyl-[acp] + NADH + H+ => NAD + hexadecanoyl-acp  (cytosol)
   Genes: EFR58899.1

35. Oleoyl-[acyl-carrier-protein] hydrolase, EC 2.3.1.85, 3.1.2.14
   H2O + hexadecanoyl-acp => Palmitate + ACP  (cytosol)
   Genes: EFR57355.1

36. Palmitate:CoA ligase (AMP-forming), EC 6.2.1.3
   ATP + CoA + Palmitate => PPi + AMP + H+ + Palmitoyl-CoA  (cytosol)
   Genes: EFR56811.1 or EFR56458.1 or EFR57324.1

Subsystem: Fatty acid biosynthesis